A KEGG organism pathway
Organism: Bacillus thuringiensis serovar finitimus YBT-020 (Prokaryotes > Bacteria > Bacilli > Bacillus)
Derived from the reference map by orthology, which does not show that the pathway is active here.

## Reaction sequence 1
1) 5-Phospho-alpha-D-ribose 1-diphosphate + L-Glutamine => 5-Phosphoribosylamine. 5-Phosphoribosylamine + Diphosphate + L-Glutamate <=> L-Glutamine + 5-Phospho-alpha-D-ribose 1-diphosphate + H2O (R01072, EC 2.4.2.14). Catalysed by amidophosphoribosyltransferase: YBT020_01515.
2) 5-Phosphoribosylamine => 5'-Phosphoribosylglycinamide. ATP + 5-Phosphoribosylamine + Glycine <=> ADP + Orthophosphate + 5'-Phosphoribosylglycinamide (R04144, EC 6.3.4.13). Catalysed by phosphoribosylamine---glycine ligase: YBT020_01535.
3) 5'-Phosphoribosylglycinamide => 5'-Phosphoribosyl-N-formylglycinamide. 10-Formyltetrahydrofolate + 5'-Phosphoribosylglycinamide <=> Tetrahydrofolate + 5'-Phosphoribosyl-N-formylglycinamide (R04325, EC 2.1.2.2). Catalysed by phosphoribosylglycinamide formyltransferase 1: purN (YBT020_01525).
4) 5'-Phosphoribosyl-N-formylglycinamide => 2-(Formamido)-N1-(5'-phosphoribosyl)acetamidine. ATP + 5'-Phosphoribosyl-N-formylglycinamide + L-Glutamine + H2O <=> ADP + Orthophosphate + 2-(Formamido)-N1-(5'-phosphoribosyl)acetamidine + L-Glutamate (R04463, EC 6.3.5.3). Catalysed by phosphoribosylformylglycinamidine synthase subunit PurS: YBT020_01500; phosphoribosylformylglycinamidine synthase subunit PurQ / glutaminase: YBT020_01505; phosphoribosylformylglycinamidine synthase subunit PurL: YBT020_01510.
5) 2-(Formamido)-N1-(5'-phosphoribosyl)acetamidine => Aminoimidazole ribotide. ATP + 2-(Formamido)-N1-(5'-phosphoribosyl)acetamidine <=> ADP + Orthophosphate + Aminoimidazole ribotide (R04208, EC 6.3.3.1). Catalysed by phosphoribosylformylglycinamidine cyclo-ligase: YBT020_01520.
6) Aminoimidazole ribotide => 5-Carboxyamino-1-(5-phospho-D-ribosyl)imidazole. ATP + Aminoimidazole ribotide + HCO3- <=> ADP + Orthophosphate + 5-Carboxyamino-1-(5-phospho-D-ribosyl)imidazole (R07404, EC 6.3.4.18). Catalysed by 5-(carboxyamino)imidazole ribonucleotide synthase: YBT020_01485.
7) 5-Carboxyamino-1-(5-phospho-D-ribosyl)imidazole <=> 1-(5-Phospho-D-ribosyl)-5-amino-4-imidazolecarboxylate (R07405, EC 5.4.99.18). Catalysed by 5-(carboxyamino)imidazole ribonucleotide mutase: YBT020_01480.
8) 1-(5-Phospho-D-ribosyl)-5-amino-4-imidazolecarboxylate <=> 1-(5'-Phosphoribosyl)-5-amino-4-(N-succinocarboxamide)-imidazole. ATP + 1-(5-Phospho-D-ribosyl)-5-amino-4-imidazolecarboxylate + L-Aspartate <=> ADP + Orthophosphate + 1-(5'-Phosphoribosyl)-5-amino-4-(N-succinocarboxamide)-imidazole (R04591, EC 6.3.2.6). Catalysed by phosphoribosylaminoimidazole-succinocarboxamide synthase: YBT020_01495.
9) 1-(5'-Phosphoribosyl)-5-amino-4-(N-succinocarboxamide)-imidazole <=> 1-(5'-Phosphoribosyl)-5-amino-4-imidazolecarboxamide. 1-(5'-Phosphoribosyl)-5-amino-4-(N-succinocarboxamide)-imidazole <=> Fumarate + 1-(5'-Phosphoribosyl)-5-amino-4-imidazolecarboxamide (R04559, EC 4.3.2.2). Catalysed by adenylosuccinate lyase: YBT020_01490.
10) 1-(5'-Phosphoribosyl)-5-amino-4-imidazolecarboxamide => 1-(5'-Phosphoribosyl)-5-formamido-4-imidazolecarboxamide. 10-Formyltetrahydrofolate + 1-(5'-Phosphoribosyl)-5-amino-4-imidazolecarboxamide <=> Tetrahydrofolate + 1-(5'-Phosphoribosyl)-5-formamido-4-imidazolecarboxamide (R04560, EC 2.1.2.3). Catalysed by phosphoribosylaminoimidazolecarboxamide formyltransferase / IMP cyclohydrolase: purH (YBT020_01530).
11) 1-(5'-Phosphoribosyl)-5-formamido-4-imidazolecarboxamide <=> IMP. IMP + H2O <=> 1-(5'-Phosphoribosyl)-5-formamido-4-imidazolecarboxamide (R01127, EC 3.5.4.10). Catalysed by phosphoribosylaminoimidazolecarboxamide formyltransferase / IMP cyclohydrolase: purH.

## Reaction sequence 2
1) IMP => Xanthosine 5'-phosphate. IMP + NAD+ + H2O <=> Xanthosine 5'-phosphate + NADH + H+ (R01130, EC 1.1.1.205). Catalysed by IMP dehydrogenase: YBT020_00045.
2) Xanthosine 5'-phosphate => GMP. ATP + Xanthosine 5'-phosphate + Ammonia <=> AMP + Diphosphate + GMP (R01230, EC 6.3.5.2). Catalysed by GMP synthase (glutamine-hydrolysing): guaA (YBT020_01395). Alternatively: ATP + Xanthosine 5'-phosphate + L-Glutamine + H2O <=> AMP + Diphosphate + GMP + L-Glutamate (R01231, EC 6.3.5.2). Catalysed by GMP synthase (glutamine-hydrolysing): guaA.
3) GMP <=> GDP. ATP + GMP <=> ADP + GDP (R00332, EC 2.7.4.8). Catalysed by guanylate kinase: gmk (YBT020_19005).
4) GDP <=> GTP. ATP + GDP <=> ADP + GTP (R00330, EC 2.7.4.6). Catalysed by nucleoside-diphosphate kinase: ndk (YBT020_08225).

## Reaction sequence 3
1) IMP => N6-(1,2-Dicarboxyethyl)-AMP. GTP + IMP + L-Aspartate <=> GDP + Orthophosphate + N6-(1,2-Dicarboxyethyl)-AMP (R01135, EC 6.3.4.4). Catalysed by adenylosuccinate synthase: YBT020_27280.
2) N6-(1,2-Dicarboxyethyl)-AMP => AMP. N6-(1,2-Dicarboxyethyl)-AMP <=> Fumarate + AMP (R01083, EC 4.3.2.2). Catalysed by adenylosuccinate lyase: YBT020_01490.
3) AMP <=> ADP. ATP + AMP <=> 2 ADP (R00127, EC 2.7.4.3). Catalysed by adenylate kinase: adk (YBT020_00645).
4) ADP <=> ATP. ATP + NDP <=> ADP + Nucleoside triphosphate (R00331, EC 2.7.4.6). Catalysed by nucleoside-diphosphate kinase: ndk.

## Reaction sequence 4
1) ADP => dADP. dADP + Thioredoxin disulfide + H2O <=> Thioredoxin + ADP (R02017, EC 1.17.4.1). Catalysed by ribonucleoside-diphosphate reductase alpha chain: YBT020_07410, YBT020_07415; ribonucleoside-diphosphate reductase beta chain: nrdF (YBT020_07420).
2) dADP <=> dATP. ATP + dADP <=> ADP + dATP (R01137, EC 2.7.4.6). Catalysed by nucleoside-diphosphate kinase: ndk.
3) New starting compound: GDP => dGDP. dGDP + Thioredoxin disulfide + H2O <=> GDP + Thioredoxin (R02019, EC 1.17.4.1). Catalysed by ribonucleoside-diphosphate reductase alpha chain: YBT020_07410, YBT020_07415; ribonucleoside-diphosphate reductase beta chain: nrdF.
4) dGDP <=> dGTP. ATP + dGDP <=> ADP + dGTP (R01857, EC 2.7.4.6). Catalysed by nucleoside-diphosphate kinase: ndk.
5) New starting compound: CDP => dCDP. dCDP + Thioredoxin disulfide + H2O <=> Thioredoxin + CDP (R02024, EC 1.17.4.1). Catalysed by ribonucleoside-diphosphate reductase alpha chain: YBT020_07410, YBT020_07415; ribonucleoside-diphosphate reductase beta chain: nrdF.
6) dCDP => dCTP. ATP + dCDP <=> ADP + dCTP (R02326, EC 2.7.4.6). Catalysed by nucleoside-diphosphate kinase: ndk.
7) New starting compound: UDP => dUDP. dUDP + Thioredoxin disulfide + H2O <=> Thioredoxin + UDP (R02018, EC 1.17.4.1). Catalysed by ribonucleoside-diphosphate reductase alpha chain: YBT020_07410, YBT020_07415; ribonucleoside-diphosphate reductase beta chain: nrdF.
8) dUDP => dUTP. ATP + dUDP <=> ADP + dUTP (R02331, EC 2.7.4.6). Catalysed by nucleoside-diphosphate kinase: ndk.

## Reaction sequence 5 (genes listed for only part of it)
1) AMP => IMP. Reaction R00181. No gene is listed for this step.
2) IMP => Inosine. IMP + H2O <=> Inosine + Orthophosphate (R01126, EC 3.1.3.5). Catalysed by 5'-nucleotidase: YBT020_20200.
3) From the substrate of step 1: AMP => Adenosine. AMP + H2O <=> Adenosine + Orthophosphate (R00183, EC 3.1.3.5). Catalysed by 5'-nucleotidase: YBT020_20200.
4) Adenosine => Inosine. Adenosine + H2O <=> Inosine + Ammonia (R01560, EC 3.5.4.4). Catalysed by purine-nucleoside/S-methyl-5'-thioadenosine phosphorylase / adenosine deaminase: YBT020_19160.
5) Inosine <=> Hypoxanthine. Inosine + Orthophosphate <=> Hypoxanthine + alpha-D-Ribose 1-phosphate (R01863, EC 2.4.2.1). Catalysed by purine-nucleoside phosphorylase: YBT020_20130; purine-nucleoside phosphorylase: deoD (YBT020_07965); purine-nucleoside/S-methyl-5'-thioadenosine phosphorylase / adenosine deaminase: YBT020_19160.
6) Hypoxanthine => Xanthine. Reaction R01768 or R01769. No gene is listed for this step.
7) Xanthine => Urate. Reaction R02103 or R02107. No gene is listed for this step.

## Reaction sequence 6 (genes listed for only part of it)
1) GMP => Guanosine. GMP + H2O <=> Guanosine + Orthophosphate (R01227, EC 3.1.3.5). Catalysed by 5'-nucleotidase: YBT020_20200.
2) Guanosine <=> Guanine. Guanosine + Orthophosphate <=> Guanine + alpha-D-Ribose 1-phosphate (R02147, EC 2.4.2.1). Catalysed by purine-nucleoside phosphorylase: YBT020_20130; purine-nucleoside phosphorylase: deoD; purine-nucleoside/S-methyl-5'-thioadenosine phosphorylase / adenosine deaminase: YBT020_19160.
3) Guanine => Xanthine. Reaction R01676. No gene is listed for this step.
4) Xanthine => Urate. Reaction R02103 or R02107. No gene is listed for this step.

## Further reactions
- D-Ribose 5-phosphate => 5-Phospho-alpha-D-ribose 1-diphosphate. ATP + D-Ribose 5-phosphate <=> AMP + 5-Phospho-alpha-D-ribose 1-diphosphate (R01049, EC 2.7.6.1). Catalysed by ribose-phosphate pyrophosphokinase: YBT020_00235.
- 1-(5'-Phosphoribosyl)-5-amino-4-imidazolecarboxamide <=> 5-Amino-4-imidazolecarboxyamide. 1-(5'-Phosphoribosyl)-5-amino-4-imidazolecarboxamide + Diphosphate <=> 5-Amino-4-imidazolecarboxyamide + 5-Phospho-alpha-D-ribose 1-diphosphate (R04378, EC 2.4.2.7). Catalysed by adenine phosphoribosyltransferase: YBT020_21715.
- Adenine => Hypoxanthine. Adenine + H2O <=> Hypoxanthine + Ammonia (R01244, EC 3.5.4.2). Catalysed by adenine deaminase: YBT020_15060.
- Hypoxanthine => IMP. IMP + Diphosphate <=> Hypoxanthine + 5-Phospho-alpha-D-ribose 1-diphosphate (R01132, EC 2.4.2.8). Catalysed by hypoxanthine phosphoribosyltransferase: YBT020_00305, YBT020_23785.
- Adenine <=> Deoxyadenosine. Deoxyadenosine + Orthophosphate <=> Adenine + 2-Deoxy-D-ribose 1-phosphate (R02557, EC 2.4.2.1). Catalysed by purine-nucleoside phosphorylase: YBT020_20130; purine-nucleoside phosphorylase: deoD.
- Deoxyadenosine => dAMP. ATP + Deoxyadenosine <=> ADP + dAMP (R02089, EC 2.7.1.76). Catalysed by deoxyadenosine/deoxycytidine kinase: YBT020_00075.
- dAMP <=> dADP. ATP + dAMP <=> ADP + dADP (R01547, EC 2.7.4.3). Catalysed by adenylate kinase: adk.
- dAMP <=> Deoxyadenosine. dAMP + H2O <=> Deoxyadenosine + Orthophosphate (R02088, EC 3.1.3.5). Catalysed by 5'-nucleotidase: YBT020_20200.
- Deoxyinosine <=> Hypoxanthine. Deoxyinosine + Orthophosphate <=> Hypoxanthine + 2-Deoxy-D-ribose 1-phosphate (R02748, EC 2.4.2.1). Catalysed by purine-nucleoside phosphorylase: YBT020_20130; purine-nucleoside phosphorylase: deoD.
- AMP <=> Adenine. AMP + Diphosphate <=> Adenine + 5-Phospho-alpha-D-ribose 1-diphosphate (R00190, EC 2.4.2.7). Catalysed by adenine phosphoribosyltransferase: YBT020_21715.
- Inosine => Hypoxanthine. Inosine + H2O <=> Hypoxanthine + D-Ribose (R01770, EC 3.2.2.1). Catalysed by purine nucleosidase: YBT020_14445, YBT020_17390, YBT020_25350.
- Adenosine => Adenine. Adenosine + H2O <=> Adenine + D-Ribose (R01245, EC 3.2.2.1). Catalysed by purine nucleosidase: YBT020_14445, YBT020_17390, YBT020_25350.
- Adenosine <=> Adenine. Adenosine + Orthophosphate <=> Adenine + alpha-D-Ribose 1-phosphate (R01561, EC 2.4.2.1). Catalysed by purine-nucleoside phosphorylase: YBT020_20130; purine-nucleoside phosphorylase: deoD; purine-nucleoside/S-methyl-5'-thioadenosine phosphorylase / adenosine deaminase: YBT020_19160.
- Xanthine => Xanthosine 5'-phosphate. Xanthosine 5'-phosphate + Diphosphate <=> Xanthine + 5-Phospho-alpha-D-ribose 1-diphosphate (R02142, EC 2.4.2.22, 2.4.2.8). Catalysed by hypoxanthine phosphoribosyltransferase: YBT020_00305, YBT020_23785; xanthine phosphoribosyltransferase: YBT020_08490.
- Xanthosine 5'-phosphate => Xanthosine. Xanthosine 5'-phosphate + H2O <=> Xanthosine + Orthophosphate (R02719, EC 3.1.3.5). Catalysed by 5'-nucleotidase: YBT020_20200.
- Xanthosine => Xanthine. Xanthosine + H2O <=> Xanthine + D-Ribose (R02143, EC 3.2.2.1). Catalysed by purine nucleosidase: YBT020_14445, YBT020_17390, YBT020_25350.
- Xanthosine <=> Xanthine. Xanthosine + Orthophosphate <=> Xanthine + alpha-D-Ribose 1-phosphate (R02297, EC 2.4.2.1). Catalysed by purine-nucleoside phosphorylase: YBT020_20130; purine-nucleoside phosphorylase: deoD.
- P1,P4-Bis(5'-adenosyl)tetraphosphate => ADP. P1,P4-Bis(5'-adenosyl)tetraphosphate + H2O <=> 2 ADP (R00125, EC 3.6.1.41). Catalysed by bis(5'-nucleosyl)-tetraphosphatase (symmetrical): YBT020_21335.
- ATP => 3',5'-Cyclic AMP. ATP <=> 3',5'-Cyclic AMP + Diphosphate (R00089, EC 4.6.1.1). Catalysed by anthrax edema toxin adenylate cyclase: YBT020_27824.
- ATP => dATP. ATP + Formate <=> dATP + CO2 + H2O (R11634, EC 1.1.98.6). Catalysed by ribonucleoside-triphosphate reductase (formate): YBT020_17650.
- GMP => IMP. IMP + Ammonia + NADP+ <=> GMP + NADPH + H+ (R01134, EC 1.7.1.7). Catalysed by GMP reductase: YBT020_27225.
- Guanosine => Guanine. Guanosine + H2O <=> Guanine + D-Ribose (R01677, EC 3.2.2.1). Catalysed by purine nucleosidase: YBT020_14445, YBT020_17390, YBT020_25350.
- Guanine => GMP. GMP + Diphosphate <=> Guanine + 5-Phospho-alpha-D-ribose 1-diphosphate (R01229, EC 2.4.2.22, 2.4.2.8). Catalysed by hypoxanthine phosphoribosyltransferase: YBT020_00305, YBT020_23785; xanthine phosphoribosyltransferase: YBT020_08490.
- dGTP => dGMP. dGTP + H2O <=> dGMP + Diphosphate (R01855, EC 3.6.1.-). Catalysed by XTP/dITP diphosphohydrolase: YBT020_22075.
- dGMP <=> Deoxyguanosine. dGMP + H2O <=> Deoxyguanosine + Orthophosphate (R01968, EC 3.1.3.5). Catalysed by 5'-nucleotidase: YBT020_20200.
- Deoxyguanosine <=> dGMP. ATP + Deoxyguanosine <=> ADP + dGMP (R01967, EC 2.7.1.113). Catalysed by deoxyguanosine kinase: YBT020_00080.
- dGMP <=> dGDP. ATP + dGMP <=> ADP + dGDP (R02090, EC 2.7.4.8). Catalysed by guanylate kinase: gmk.
- N6-Succino-2-amino-2'-deoxyadenylate => dZMP. N6-Succino-2-amino-2'-deoxyadenylate <=> dZMP + Fumarate (R12851, EC 4.3.2.2). Catalysed by adenylosuccinate lyase: YBT020_01490.
- dZMP => dZDP. dZMP + ATP <=> dZDP + ADP (R12852, EC 2.7.4.8). Catalysed by guanylate kinase: gmk.
- dZDP => dZTP. dZDP + ATP <=> dZTP + ADP (R12853, EC 2.7.4.6). Catalysed by nucleoside-diphosphate kinase: ndk.
- Deoxyguanosine <=> Guanine. Deoxyguanosine + Orthophosphate <=> Guanine + 2-Deoxy-D-ribose 1-phosphate (R01969, EC 2.4.2.1). Catalysed by purine-nucleoside phosphorylase: YBT020_20130; purine-nucleoside phosphorylase: deoD.
- GTP => Guanosine 3'-diphosphate 5'-triphosphate. ATP + GTP <=> AMP + Guanosine 3'-diphosphate 5'-triphosphate (R00429, EC 2.7.6.5). Catalysed by GTP diphosphokinase / guanosine-3',5'-bis(diphosphate) 3'-diphosphatase: YBT020_12410, YBT020_21710; GTP pyrophosphokinase: YBT020_06665, YBT020_21400.
- Guanosine 3'-diphosphate 5'-triphosphate <=> Guanosine 3',5'-bis(diphosphate). Guanosine 3'-diphosphate 5'-triphosphate + H2O <=> Guanosine 3',5'-bis(diphosphate) + Orthophosphate (R03409, EC 3.6.1.11, 3.6.1.40). Catalysed by exopolyphosphatase / guanosine-5'-triphosphate,3'-diphosphate pyrophosphatase: YBT020_19645.
- Guanosine 3',5'-bis(diphosphate) <=> GDP. Guanosine 3',5'-bis(diphosphate) + H2O <=> GDP + Diphosphate (R00336, EC 3.1.7.2). Catalysed by GTP diphosphokinase / guanosine-3',5'-bis(diphosphate) 3'-diphosphatase: YBT020_12410, YBT020_21710.
- GTP => 3',5'-Cyclic GMP. GTP <=> 3',5'-Cyclic GMP + Diphosphate (R00434, EC 4.6.1.1). Catalysed by anthrax edema toxin adenylate cyclase: YBT020_27824.
- GTP => dGTP. GTP + Formate <=> dGTP + CO2 + H2O (R11633, EC 1.1.98.6). Catalysed by ribonucleoside-triphosphate reductase (formate): YBT020_17650.
- ITP => IDP. ITP + H2O <=> IDP + Orthophosphate (R00719, EC 3.6.1.73). Catalysed by inosine/xanthosine triphosphatase: YBT020_23105.
- IDP <=> ITP. ATP + IDP <=> ADP + ITP (R00722, EC 2.7.4.6). Catalysed by nucleoside-diphosphate kinase: ndk.
- ITP => IMP. ITP + H2O <=> IMP + Diphosphate (R00720, EC 3.6.1.66). Catalysed by XTP/dITP diphosphohydrolase: YBT020_22075.
- ADP-ribose => D-Ribose 5-phosphate. ADP-ribose + H2O <=> AMP + D-Ribose 5-phosphate (R01054, EC 3.6.1.13, 3.6.1.-). Catalysed by ADP-ribose diphosphatase: YBT020_20170.
- alpha-D-Ribose 1-phosphate <=> D-Ribose 5-phosphate (R01057, EC 5.4.2.2, 5.4.2.7). Catalysed by phosphoglucomutase: YBT020_24160; phosphopentomutase: YBT020_20135.
- XTP => Xanthosine 5'-phosphate. XTP + H2O <=> Xanthosine 5'-phosphate + Diphosphate (R02720, EC 3.6.1.66). Catalysed by XTP/dITP diphosphohydrolase: YBT020_22075.
- dIDP <=> dITP. ATP + dIDP <=> ADP + dITP (R03530, EC 2.7.4.6). Catalysed by nucleoside-diphosphate kinase: ndk.
- dITP => 2'-Deoxyinosine 5'-phosphate. dITP + H2O <=> 2'-Deoxyinosine 5'-phosphate + Diphosphate (R03531, EC 3.6.1.66). Catalysed by XTP/dITP diphosphohydrolase: YBT020_22075.
- 2',3'-Cyclic AMP => 3'-AMP. 2',3'-Cyclic AMP + H2O <=> 3'-AMP (R03537, EC 3.1.4.16). Catalysed by 2',3'-cyclic-nucleotide 2'-phosphodiesterase / 3'-nucleotidase: YBT020_18095, YBT020_20310; 2',3'-cyclic-nucleotide 2'-phosphodiesterase: YBT020_18515.
- 3'-AMP => Adenosine. 3'-AMP + H2O <=> Adenosine + Orthophosphate (R01562, EC 3.1.3.6). Catalysed by 2',3'-cyclic-nucleotide 2'-phosphodiesterase / 3'-nucleotidase: YBT020_18095, YBT020_20310.
- 2',3'-Cyclic GMP => Guanosine 3'-phosphate. 2',3'-Cyclic GMP + H2O <=> Guanosine 3'-phosphate (R05135, EC 3.1.4.16). Catalysed by 2',3'-cyclic-nucleotide 2'-phosphodiesterase / 3'-nucleotidase: YBT020_18095, YBT020_20310; 2',3'-cyclic-nucleotide 2'-phosphodiesterase: YBT020_18515.
- Guanosine 3'-phosphate => Guanosine. Guanosine 3'-phosphate + H2O <=> Guanosine + Orthophosphate (R02148, EC 3.1.3.6). Catalysed by 2',3'-cyclic-nucleotide 2'-phosphodiesterase / 3'-nucleotidase: YBT020_18095, YBT020_20310.
- Sulfate => Adenylyl sulfate. ATP + Sulfate <=> Diphosphate + Adenylyl sulfate (R00529, EC 2.7.7.4). Catalysed by sulfate adenylyltransferase: sat (YBT020_07760).
- Adenylyl sulfate => 3'-Phosphoadenylyl sulfate. ATP + Adenylyl sulfate <=> ADP + 3'-Phosphoadenylyl sulfate (R00509, EC 2.7.1.25). Catalysed by adenylylsulfate kinase: YBT020_07765.

This pathway is Purine metabolism - Bacillus thuringiensis serovar finitimus YBT-020.
KEGG pathway btf00230
Class: Metabolism > Nucleotide metabolism

## Modules complete in this genome
- De novo purine biosynthesis, PRPP + glutamine => IMP (M00048)
- Adenine ribonucleotide biosynthesis, IMP => ADP,ATP (M00049)
- Guanine ribonucleotide biosynthesis, IMP => GDP,GTP (M00050)
- Deoxyribonucleotide biosynthesis, ADP/GDP/CDP/UDP => dATP/dGTP/dCTP/dUTP (M00053)
- PRPP biosynthesis, ribose-5P => PRPP (M00005)
